One subsystem of Lactobacillus casei strain BM-LC14617 (Tjmoutinho/Lactobacillus), a genome-scale metabolic model of Lacticaseibacillus casei: 3 reactions and 1 gene.
The model file names no subsystems; reactions are grouped by the subsystem or pathway that their identifiers have in BiGG, VMH, KEGG or MetaCyc, so a group may be only a fragment of its pathway.

reaction | equation | compartment | EC | gene rule | PMID
rxn07875 | H2O + NAD + Geranial <=> NADH + 2 H+ + Geranic acid | cytosol | 1.2.1.-, 1.2.1.86 | 1582__SBML_DOT1SBML_DOT__peg_._354 | -
rxn07876 | H2O + NAD + (R)-(+)-Citronellal <=> NADH + 2 H+ + Citronellate | cytosol | 1.2.1.- | 1582__SBML_DOT1SBML_DOT__peg_._354 | -
rxn07885 | H2O + NAD + (S)-(-)-Citronellal <=> NADH + 2 H+ + Citronellate | cytosol | 1.2.1.- | 1582__SBML_DOT1SBML_DOT__peg_._354 | -

Subsystem: Geraniol degradation